One subsystem of 1019.50 (emmamglass/PATHGENN), a genome-scale metabolic model of Capnocytophaga sputigena: 5 reactions and 7 genes.
The model file names no subsystems; reactions are grouped by the subsystem or pathway that their identifiers have in BiGG, VMH, KEGG or MetaCyc, so a group may be only a fragment of its pathway.
The model names genes by KEGG entries, such as bfm:BP422_03770. These are probably homologs, not this organism's own genes.

- ATP + D-Glucose ⇌ ADP + H+ + D-glucose-6-phosphate in the cytosol. Hexokinase (EC 2.7.1.1, 2.7.1.2), encoded by bfm:BP422_03770 or myl:C3E77_01360.
- Glucose-1-phosphate + TTP ⇌ PPi + dTDPglucose in the cytosol. Dttp:Alpha-D-Glucose-1-Phosphate Thymidylyltransferase (EC 2.7.7.24), encoded by cspu:CGC55_03635.
- dTDPglucose → H2O + dTDP-4-oxo-6-deoxy-D-glucose in the cytosol. Dtdp-Glucose 4,6-Dehydratase (EC 4.2.1.46), encoded by cspu:CGC55_05100.
- dTDP-4-oxo-6-deoxy-D-glucose ⇌ dTDP-4-oxo-L-rhamnose in the cytosol. dTDP-4-dehydro-6-deoxy-D-glucose 3,5-epimerase (EC 5.1.3.13), encoded by cspu:CGC55_10235 or sti:Sthe_0980.
- NADPH + H+ + dTDP-4-oxo-L-rhamnose ⇌ dTDP-rhamnose + NADP in the cytosol. Dtdp-4-Dehydrorhamnose Reductase (EC 1.1.1.133), encoded by cspu:CGC55_10870.

Genes: bfm:BP422_03770, myl:C3E77_01360, cspu:CGC55_03635, cspu:CGC55_10235, sti:Sthe_0980, cspu:CGC55_05100, cspu:CGC55_10870

Subsystem: Streptomycin biosynthesis